NAD metabolism in Enterococcus faecalis TX0043
Subsystem of AGORA2 Enterococcus faecalis TX0043, a genome-scale metabolic model of Enterococcus faecalis TX0043, version 2.01. It holds 14 reactions and 17 genes.

1. NAD Kinase (NADK), EC 2.7.1.23
   ATP + NAD+ => ADP + H+ + NADP+  (cytosol)
   Genes: HMPREF9503_RS13190
   Rhea 18632; KEGG R00104; MetaNetX MNXR101882

2. NAD kinase (dTTP) (NADK2), EC 2.7.1.23
   dTTP + NAD+ => dTDP + H+ + NADP+  (cytosol)
   Genes: HMPREF9503_RS13190
   MetaNetX MNXR94325

3. nicotinamide-nucleotide adenylyltransferase (NMNAT), EC 2.7.7.1, 2.7.7.18
   ATP + H+ + NMN => NAD+ + Diphosphate  (cytosol)
   Genes: HMPREF9503_RS07795
   Rhea 21363; KEGG R00137; MetaNetX MNXR95841

4. NMN phosphatase (NMNPH), EC 3.1.3.2
   ADP + H+ + NMN => ATP + N-Ribosylnicotinamide  (cytosol)
   Genes: HMPREF9503_RS11685
   MetaNetX MNXR4644

5. Purine-Nucleoside Phosphorylase (PNP), EC 2.4.2.-, 2.4.2.1
   phosphate + N-Ribosylnicotinamide <=> H+ + Nicotinamide + alpha-D-Ribose 1-phosphate  (cytosol)
   Genes: (HMPREF9503_RS08845 or HMPREF9503_RS08840) or HMPREF9503_RS08840 or (WP_002356181.1 or WP_002356180.1)
   KEGG R02294; MetaNetX MNXR103048

6. nicotinamidase (NNAM), EC 3.5.1.19
   H2O + Nicotinamide => Nicotinate + Ammonium  (cytosol)
   Genes: HMPREF9503_RS16785
   MetaNetX MNXR83458

7. NAPRTase (NAPRT), EC 2.4.2.11
   H+ + Nicotinate + 5-Phospho-alpha-D-ribose 1-diphosphate => Nicotinate D-ribonucleotide + Diphosphate  (cytosol)
   Genes: HMPREF9503_RS12995 or WP_002381488.1
   MetaNetX MNXR101910

8. Nicotinate-Nucleotide Adenylyltransferase (NNATr), EC 2.7.7.1, 2.7.7.18
   ATP + H+ + Nicotinate D-ribonucleotide => Deamino-NAD+ + Diphosphate  (cytosol)
   Genes: 749500.3.885.peg
   Rhea 22863; KEGG R03005; MetaNetX MNXR101978

9. NAD synthase (nh3) (NADS1), EC 6.3.1.5, 6.3.5.1
   ATP + Deamino-NAD+ + Ammonium => AMP + H+ + NAD+ + Diphosphate  (cytosol)
   Genes: 749500.3.1907.peg
   Rhea 21191; KEGG R00189; MetaNetX MNXR101897

10. NAD Synthase (Glutamine-Hydrolysing) (NADS2), EC 6.3.5.1
   ATP + Deamino-NAD+ + L-glutamine + H2O => AMP + L-glutamate + H+ + NAD+ + Diphosphate  (cytosol)
   Genes: WP_002357271.1
   Rhea 24387; KEGG R00257; MetaNetX MNXR97678

11. Nicotinate-nucleotide dimethylbenzimidazole phosphoribosyltransferase (NNDMBRT), EC 2.4.2.21
   5,6-Dimethylbenzimidazole + Nicotinate D-ribonucleotide => N1-(5-Phospho-alpha-D-ribosyl)-5,6-dimethylbenzimidazole + H+ + Nicotinate  (cytosol)
   MetaNetX MNXR3837

12. nucleotide phosphatase (NP1_r), EC 2.4.2.1
   H+ + Nicotinate + alpha-D-Ribose 1-phosphate <=> Nicotinate D-ribonucleoside + phosphate  (cytosol)
   Genes: (HMPREF9503_RS08845 or HMPREF9503_RS08840) or (WP_002356181.1 or WP_002356180.1)
   MetaNetX MNXR3856

13. Nicotinate D-Ribonucleotide Phosphohydrolase (NT5C), EC 3.1.3.-, 3.1.3.5
   H2O + Nicotinate D-ribonucleotide => Nicotinate D-ribonucleoside + phosphate  (cytosol)
   Genes: HMPREF9503_RS14520 or WP_002398687.1
   Rhea 30938; KEGG R03346; MetaNetX MNXR102027

14. NADH peroxidase (NPR)
   Hydrogen peroxide + H+ + NADH => 2 H2O + NAD+  (cytosol)
   Genes: (HMPREF9503_RS05210 or WP_002357926.1) or (HMPREF9503_RS05210 or WP_002357926.1)

Genes: HMPREF9503_RS13190, 749500.3.1907.peg, WP_002357271.1, HMPREF9503_RS12995, WP_002381488.1, HMPREF9503_RS07795, HMPREF9503_RS11685, HMPREF9503_RS16785, 749500.3.885.peg, HMPREF9503_RS08845, HMPREF9503_RS08840, WP_002356181.1, WP_002356180.1, HMPREF9503_RS05210, WP_002357926.1, HMPREF9503_RS14520, WP_002398687.1